One subsystem of 143387.63 (emmamglass/Bacterial_Pathogens_GENRE_Database), a genome-scale metabolic model of Fusobacterium necrophorum subsp. funduliforme: 6 reactions and 10 genes.
The model file names no subsystems; reactions are grouped by the subsystem or pathway that their identifiers have in BiGG, VMH, KEGG or MetaCyc, so a group may be only a fragment of its pathway.
The model names genes by KEGG entries, such as fnf:BSQ88_06305. These are probably homologs, not this organism's own genes.

1. (3R)-3-Hydroxybutanoyl-CoA hydro-lyase, EC 4.2.1.55
   (R)-3-Hydroxybutanoyl-CoA <-> H2O + Crotonyl-CoA  (cytosol)
   Genes: fnf:BSQ88_06305 or fnf:BSQ88_04040

2. Formyltetrahydrofolate Hydrolase, EC 3.5.1.10
   H2O + 10-Formyltetrahydrofolate <-> Formate + H+ + Tetrahydrofolate  (cytosol)
   Genes: tbh:Tbon_13540

3. Nad+ Oxidoreductase, EC 1.17.1.9, 1.2.1.2
   Formate + NAD -> NADH + CO2  (cytosol)
   Genes: ttn:TTX_1202 or dav:DESACE_07485 or tos:Theos_1375 or agc:BSY240_3144

4. Aminomethyltransferase, EC 1.4.4.2, 1.8.1.4, 2.1.2.10
   NAD + Glycine + Tetrahydrofolate <-> NADH + CO2 + NH3 + 5-10-Methylenetetrahydrofolate  (cytosol)
   Genes: tpe:Tpen_1824

5. (S)-2-Hydroxy-Acid Oxidase, EC 1.1.3.15
   Glycolate + O2 -> Glyoxalate + H2O2  (cytosol)
   Genes: fnf:BSQ88_01895

6. (2S)-ethylmalonyl-CoA epimerase, EC 5.1.99.1
   Ethylmalonyl-CoA <-> (2R)-ethylmalonyl-CoA  (cytosol)
   Genes: fnf:BSQ88_08515

Genes: ttn:TTX_1202, dav:DESACE_07485, tos:Theos_1375, agc:BSY240_3144, fnf:BSQ88_06305, fnf:BSQ88_04040, tbh:Tbon_13540, fnf:BSQ88_01895, fnf:BSQ88_08515, tpe:Tpen_1824

Subsystem: Glyoxylate and dicarboxylate metabolism